UTP and CTP dephosphorylation I in an organism or community that the file does not name
Subsystem of agita_genomic (mishakula-group/Dechloromonas_agitata_GSM), a genome-scale metabolic model of an organism or community that the file does not name. It holds 29 reactions and 9 genes.

1. ATP phosphohydrolase (ATPM), EC 7.1.2.2, 3.6.3.14
   H2O-c0 + ATP-c0 → Phosphate-c0 + H+-c0 + ADP-c0  (cytosol)
   Genes: (NZ_KI912532_1_1004629_1003229 and NZ_KI912532_1_1007083_1005554) or NZ_KI912532_1_1418424_1419413 or NZ_KI912532_1_297616_298392 or NZ_KI912532_1_2990090_2991106 or NZ_KI912532_1_694196_692751
   KEGG R00086; MetaNetX MNXR96131

2. UTP phosphohydrolase (NDP8ex), EC 3.6.1.15
   H2O-c0 + UTP-c0 → Phosphate-c0 + H+-c0 + UDP-c0  (cytosol)
   KEGG R00159; MetaNetX MNXR101933

3. Adenosine 5'-monophosphate phosphohydrolase (NTD7), EC 3.1.3.5
   H2O-c0 + AMP-c0 → Phosphate-c0 + Adenosine-c0  (cytosol)
   Genes: NZ_KI912532_1_2383182_2383916
   KEGG R00183; MetaNetX MNXR102037

4. GTP phosphohydrolase (NTP3), EC 3.6.1.15
   H2O-c0 + GTP-c0 → Phosphate-c0 + H+-c0 + GDP-c0  (cytosol)
   KEGG R00335; MetaNetX MNXR102043

5. Cytidine-5'-monophosphate phosphohydrolase (NTD4), EC 3.1.3.5
   H2O-c0 + CMP-c0 → Phosphate-c0 + Cytidine-c0  (cytosol)
   Genes: NZ_KI912532_1_2383182_2383916
   KEGG R00511; MetaNetX MNXR102034

6. UTP:ammonia ligase (ADP-forming) (CTPS1), EC 6.3.4.2
   NH3-c0 + ATP-c0 + UTP-c0 → Phosphate-c0 + 2 H+-c0 + ADP-c0 + CTP-c0  (cytosol)
   Genes: NZ_KI912532_1_2790435_2788810
   KEGG R00571; MetaNetX MNXR96944

7. CTP phosphohydrolase (NTP5), EC 3.6.1.15
   H2O-c0 + CTP-c0 → Phosphate-c0 + H+-c0 + CDP-c0  (cytosol)
   KEGG R00569; MetaNetX MNXR102045

8. UTP:L-glutamine amido-ligase (ADP-forming) (CTPS2), EC 6.3.4.2
   H2O-c0 + ATP-c0 + L-Glutamine-c0 + UTP-c0 → Phosphate-c0 + 2 H+-c0 + ADP-c0 + L-Glutamate-c0 + CTP-c0  (cytosol)
   Genes: NZ_KI912532_1_2790435_2788810
   KEGG R00573; MetaNetX MNXR96945

9. Thiamin diphosphate phosphohydrolase (TDP), EC 3.6.1.15
   H2O-c0 + TPP-c0 → Phosphate-c0 + 2 H+-c0 + Thiamine phosphate-c0  (cytosol)
   KEGG R00615; MetaNetX MNXR104756

10. ITP phosphohydrolase (ITPA), EC 3.6.1.15
   H2O-c0 + ITP-c0 → Phosphate-c0 + H+-c0 + IDP-c0  (cytosol)
   KEGG R00719; MetaNetX MNXR100892

11. Uridine 5'-monophosphate phosphohydrolase (NTD2), EC 3.1.3.5
   H2O-c0 + UMP-c0 → Phosphate-c0 + Uridine-c0  (cytosol)
   Genes: NZ_KI912532_1_2383182_2383916
   KEGG R00963; MetaNetX MNXR102032

12. Inosine 5'-monophosphate phosphohydrolase (NTD11), EC 3.1.3.5
   H2O-c0 + IMP-c0 → Phosphate-c0 + Inosine-c0  (cytosol)
   Genes: NZ_KI912532_1_2383182_2383916
   KEGG R01126; MetaNetX MNXR102030

13. Guanosine 5'-monophosphate phosphohydrolase (GMP5N), EC 3.1.3.5
   H2O-c0 + GMP-c0 → Phosphate-c0 + Guanosine-c0  (cytosol)
   Genes: NZ_KI912532_1_2383182_2383916
   KEGG R01227; MetaNetX MNXR100381

14. Thymidylate 5'-phosphohydrolase (NTD5), EC 3.1.3.5
   H2O-c0 + dTMP-c0 → Phosphate-c0 + Thymidine-c0  (cytosol)
   Genes: NZ_KI912532_1_2383182_2383916
   KEGG R01569; MetaNetX MNXR102035

15. 2'-Deoxyguanosine 5'-monophosphate phosphohydrolase (NTD8), EC 3.1.3.5
   H2O-c0 + dGMP-c0 → Phosphate-c0 + Deoxyguanosine-c0  (cytosol)
   Genes: NZ_KI912532_1_2383182_2383916
   KEGG R01968; MetaNetX MNXR102038

16. 2'-Deoxyadenosine 5'-monophosphate phosphohydrolase (NTD6), EC 3.1.3.5
   H2O-c0 + dAMP-c0 → Phosphate-c0 + Deoxyadenosine-c0  (cytosol)
   Genes: NZ_KI912532_1_2383182_2383916
   KEGG R02088; MetaNetX MNXR102036

17. 2'-Deoxyuridine 5'-monophosphate phosphohydrolase (NTD1), EC 3.1.3.5
   H2O-c0 + dUMP-c0 → Phosphate-c0 + Deoxyuridine-c0  (cytosol)
   Genes: NZ_KI912532_1_2383182_2383916
   KEGG R02102; MetaNetX MNXR102028

18. NTP phosphohydrolase (rxn01666_c0), EC 3.6.1.15
   H2O-c0 + NTP → Phosphate-c0 + H+-c0 + NDP  (cytosol)
   KEGG R02319; MetaNetX MNXR107440

19. Nicotinamide ribonucleotide phosphohydrolase (NMNHYD), EC 3.1.3.5
   H2O-c0 + Nicotinamide ribonucleotide-c0 → Phosphate-c0 + N-Ribosylnicotinamide-c0  (cytosol)
   Genes: NZ_KI912532_1_2383182_2383916
   KEGG R02323; MetaNetX MNXR101970

20. dUTP nucleotidohydrolase (NTP8), EC 3.6.1.15
   H2O-c0 + dUTP-c0 → Phosphate-c0 + H+-c0 + dUDP-c0  (cytosol)
   KEGG R02330; MetaNetX MNXR102047

21. Xanthosine 5'-phosphate phosphohydrolase (NTD10), EC 3.1.3.5
   H2O-c0 + XMP-c0 → Phosphate-c0 + Xanthosine-c0  (cytosol)
   Genes: NZ_KI912532_1_2383182_2383916
   KEGG R02719; MetaNetX MNXR102029

22. Nicotinate D-ribonucleotide phosphohydrolase (NT5C), EC 3.1.3.5
   H2O-c0 + Nicotinate ribonucleotide-c0 → Phosphate-c0 + Nicotinate D-ribonucleoside-c0  (cytosol)
   Genes: NZ_KI912532_1_2383182_2383916
   KEGG R03346; MetaNetX MNXR102027

23. 5'-nucleotidase (dIMP) (rxn09010_c0), EC 3.1.3.5
   H2O-c0 + dIMP-c0 → Phosphate-c0 + Deoxyinosine-c0  (cytosol)
   Genes: NZ_KI912532_1_2383182_2383916

24. nucleoside-triphosphatase (dITP) (rxn09011_c0), EC 3.6.1.15
   H2O-c0 + dITP-c0 → Phosphate-c0 + H+-c0 + dIDP-c0  (cytosol)

25. nucleoside triphosphate phosphohydrolase (NTP4), EC 3.6.1.15
   H2O-c0 + dGTP-c0 → Phosphate-c0 + H+-c0 + dGDP-c0  (cytosol)
   MetaNetX MNXR102044

26. nucleoside triphosphate phosphohydrolase (NTP2), EC 3.6.1.15
   H2O-c0 + dATP-c0 → Phosphate-c0 + H+-c0 + dADP-c0  (cytosol)
   MetaNetX MNXR102042

27. nucleoside triphosphate phosphohydrolase (NTP6), EC 3.6.1.15
   H2O-c0 + dCTP-c0 → Phosphate-c0 + H+-c0 + dCDP-c0  (cytosol)
   MetaNetX MNXR102046

28. dCDP nucleotidohydrolase (NDP6), EC 3.6.1.9, 3.6.1.12, 3.6.1.65
   H2O-c0 + dCDP-c0 → Phosphate-c0 + 2 H+-c0 + dCMP-c0  (cytosol)
   Genes: NZ_KI912532_1_676148_675546
   KEGG R01667; MetaNetX MNXR101930

29. NUCLEOSIDE-TRIPHOSPHATASE-RXN (rxn38189_c0), EC 3.6.1.15
   H2O-c0 + TTP-c0 → Phosphate-c0 + H+-c0 + dTDP-c0  (cytosol)